Lactobacillus malefermentans DSM 5705 = KCTC 3548 (Tjmoutinho/Lactobacillus): Atrazine degradation
Organism: Secundilactobacillus malefermentans DSM 5705 = KCTC 3548
4 reactions and 3 genes.
The model file names no subsystems; reactions are grouped by the subsystem or pathway that their identifiers have in BiGG, VMH, KEGG or MetaCyc, so a group may be only a fragment of its pathway.

1. rxn04779 (rxn04779_c), EC 3.5.4.-
   H2O + H+ + Cyromazine <-> NH3 + N-Cyclopropylammeline  (cytosol)
   Genes: 1122149_._3_._peg_._646

2. rxn04780 (rxn04780_c), EC 3.5.4.-
   H2O + H+ + N-Cyclopropylammeline <-> NH3 + N-Cyclopropylammelide  (cytosol)
   Genes: 1122149_._3_._peg_._646

3. rxn04781 (rxn04781_c), EC 3.5.4.-
   H2O + H+ + N-Cyclopropylammelide <-> Cyanuric acid + Cyclopropylamine  (cytosol)
   Genes: 1122149_._3_._peg_._646

4. biuret amidohydrolase (rxn03849_c), EC 3.5.1.84
   H2O + Biuret <-> NH3 + Allophanate  (cytosol)
   Genes: 1122149_._3_._peg_._1818 or 1122149_._3_._peg_._661

Genes: 1122149_._3_._peg_._646, 1122149_._3_._peg_._1818, 1122149_._3_._peg_._661